One subsystem of AGORA 1.03 Fusobacterium nucleatum subsp. animalis D11, a genome-scale metabolic model of Fusobacterium nucleatum subsp. animalis D11: 6 reactions and 7 genes.

reaction | equation | compartment | EC | gene rule | PMID
glutamate racemase | D-Glutamate <-> L-glutamate(1-) | cytosol | 5.1.1.3 | 556264.3.peg.938 or 556264.3.peg.986 | -
Glutamine Synthetase | ATP + L-glutamate(1-) + Ammonium -> ADP + L-glutamine + H+ + phosphate | cytosol | 6.3.1.2 | 556264.3.peg.1367 or 556264.3.peg.1368 | -
glutaminase | L-glutamine + H2O -> L-glutamate(1-) + Ammonium | cytosol | 1.4.1.13, 1.4.7.1, 3.5.1.2 | 556264.3.peg.480 | -
Glutamate Decarboxylase | L-glutamate(1-) + H+ -> 4-Aminobutanoate + CO2 | cytosol | 4.1.1.15 | 556264.3.peg.791 | -
glutamate dehydrogenase (NAD) | L-glutamate(1-) + H2O + NAD+ -> 2-Oxoglutarate + H+ + NADH + Ammonium | cytosol | 1.4.1.2, 1.4.1.3, 1.4.1.4 | 556264.3.peg.316 | -
glutamate dehydrogenase (NADP) | L-glutamate(1-) + H2O + NADP+ <-> 2-Oxoglutarate + H+ + NADPH + Ammonium | cytosol | 1.4.1.13, 1.4.1.3, 1.4.1.4 | 556264.3.peg.316 | -

Subsystem: Glutamate metabolism